halo_metacycmodel_100 (Halo-GEM): genome-scale metabolic model of an organism that the file does not name
Generated by homology with MetaCyc database

The model has 1271 reactions, 1520 metabolites and 1230 genes. Metabolites by compartment: system 1520.

Subsystems (reactions, genes):
- Reactions with no subsystem: 423, 525
- palmitate biosynthesis II (bacteria and plants): 21, 6
- tRNA charging: 19, 20
- mixed acid fermentation: 14, 19
- heterolactic fermentation: 13, 16
- Bifidobacterium shunt: 12, 16
- cob(II)yrinate a,c-diamide biosynthesis II (late cobalt incorporation): 12, 11
- gluconeogenesis I: 11, 13
- TCA cycle III (animals): 10, 15
- folate transformations II: 10, 12
- superpathway of pyrimidine deoxyribonucleotides de novo biosynthesis (E. coli): 10, 8
- 8-amino-7-oxononanoate biosynthesis I: 10, 7
- N10-formyl-tetrahydrofolate biosynthesis: 9, 12
- purine nucleobases degradation II (anaerobic): 9, 15
- flavin biosynthesis I (bacteria and plants): 9, 8
- partial TCA cycle (obligate autotrophs): 9, 14
- phenylacetate degradation I (aerobic): 9, 10
- anhydromuropeptides recycling I: 9, 8
- reductive TCA cycle I: 9, 13
- palmitoleate biosynthesis I (from (5Z)-dodec-5-enoate): 9, 5
- methylerythritol phosphate pathway I: 8, 7
- TCA cycle II (plants and fungi): 8, 13
- folate transformations I: 8, 13
- UDP-N-acetylmuramoyl-pentapeptide biosynthesis I (meso-diaminopimelate containing): 8, 9
- glycolysis III (from glucose): 8, 11
- glycolysis I (from glucose 6-phosphate): 8, 11
- formaldehyde assimilation III (dihydroxyacetone cycle): 8, 8
- TCA cycle V (2-oxoglutarate:ferredoxin oxidoreductase): 8, 11
- TCA cycle I (prokaryotic): 8, 13
- TCA cycle IV (2-oxoglutarate decarboxylase): 8, 11
- L-lysine biosynthesis I: 8, 9
- 3-hydroxypropanoate/4-hydroxybutanate cycle: 8, 11
- palmitate biosynthesis I (animals and fungi): 8, 3
- gluconeogenesis II (Methanobacterium thermoautotrophicum): 8, 10
- Rubisco shunt: 8, 8
- methylerythritol phosphate pathway II: 7, 6
- L-histidine biosynthesis: 7, 6
- flavin biosynthesis III (fungi): 7, 7
- tRNA-uridine 2-thiolation (bacteria): 7, 6
- anhydromuropeptides recycling II: 7, 7
- glycolysis II (from fructose 6-phosphate): 7, 9
- superpathway of glucose and xylose degradation: 7, 9
- gluconeogenesis III: 7, 9
- methylaspartate cycle: 7, 10
- TCA cycle VIII (helicobacter): 7, 11
- pyridoxal 5'-phosphate biosynthesis I: 7, 8
- pyrimidine deoxyribonucleotides de novo biosynthesis I: 7, 6
- ubiquinol-8 biosynthesis (prokaryotic): 7, 6
- UDP-N-acetylmuramoyl-pentapeptide biosynthesis III (meso-diaminopimelate containing): 7, 8
- ethylene biosynthesis V (engineered): 7, 8
- L-arginine biosynthesis II (acetyl cycle): 7, 11
- Calvin-Benson-Bassham cycle: 7, 6
- L-glutamine biosynthesis III: 6, 7
- inosine-5'-phosphate biosynthesis I: 6, 5
- L-tryptophan biosynthesis: 6, 10
- formaldehyde assimilation I (serine pathway): 6, 8
- L-leucine degradation I: 6, 8
- S-methyl-5-thio-alpha-D-ribose 1-phosphate degradation I: 6, 5
- tetrapyrrole biosynthesis I (from glutamate): 6, 6
- UDP-N-acetylmuramoyl-pentapeptide biosynthesis II (lysine-containing): 6, 6
- glycerol degradation to butanol: 6, 8
- glycolysis IV (plant cytosol): 6, 8
- TCA cycle VII (acetate-producers): 6, 10
- reductive TCA cycle II: 6, 10
- molybdenum cofactor biosynthesis: 6, 9
- pyrimidine deoxyribonucleotides de novo biosynthesis III: 6, 5
- superpathway of fermentation (Chlamydomonas reinhardtii): 6, 7
- UMP biosynthesis I: 6, 7
- L-lysine biosynthesis VI: 6, 6
- L-lysine biosynthesis II: 6, 6
- L-arginine biosynthesis III (via N-acetyl-L-citrulline): 6, 10
- (5Z)-dodecenoate biosynthesis I: 6, 5
- glycolysis V (Pyrococcus): 6, 8
- lipid IVA biosynthesis: 6, 6
- UDP-N-acetyl-D-glucosamine biosynthesis I: 5, 5
- L-glutamate degradation V (via hydroxyglutarate): 5, 7
- purine ribonucleosides degradation: 5, 3
- inosine-5'-phosphate biosynthesis III: 5, 5
- purine nucleobases degradation I (anaerobic): 5, 11
- ppGpp biosynthesis: 5, 4
- 5-aminoimidazole ribonucleotide biosynthesis I: 5, 5
- L-citrulline biosynthesis: 5, 5
- type I lipoteichoic acid biosynthesis (S. aureus): 5, 5
- Entner-Doudoroff pathway I: 5, 7
- incomplete reductive TCA cycle: 5, 8
- L-isoleucine biosynthesis I (from threonine): 5, 8
- L-arginine biosynthesis IV (archaebacteria): 5, 7
- flavin biosynthesis II (archaea): 5, 5
- ethanolamine utilization: 5, 7
- pyrimidine deoxyribonucleotides de novo biosynthesis II: 5, 6
- pyrimidine deoxyribonucleotides biosynthesis from CTP: 5, 5
- pyrimidine deoxyribonucleotides de novo biosynthesis IV: 5, 5
- L-isoleucine biosynthesis II: 5, 7
- UMP biosynthesis II: 5, 6
- UMP biosynthesis III: 5, 6
- L-lysine biosynthesis III: 5, 5
- glyoxylate cycle: 5, 6
- chorismate biosynthesis from 3-dehydroquinate: 5, 5
- (R)- and (S)-3-hydroxybutanoate biosynthesis (engineered): 5, 7
- myo-inositol degradation I: 5, 5
- L-valine degradation I: 5, 6
- ectoine biosynthesis: 5, 5
- L-arginine degradation II (AST pathway): 5, 6
- fatty acid salvage: 5, 4
- pyruvate fermentation to hexanol (engineered): 5, 5
- L-lysine fermentation to acetate and butanoate: 5, 8
- (5Z)-dodecenoate biosynthesis II: 5, 5
- octanoyl-[acyl-carrier protein] biosynthesis (mitochondria, yeast): 5, 5
- cis-vaccenate biosynthesis: 5, 5
- 3-hydroxypropanoate cycle: 5, 6
- 1-butanol autotrophic biosynthesis (engineered): 5, 8
- pentose phosphate pathway (non-oxidative branch): 5, 4
- formaldehyde assimilation II (assimilatory RuMP Cycle): 5, 4
- peptidoglycan maturation (meso-diaminopimelate containing): 5, 6
- UDP-N-acetyl-D-glucosamine biosynthesis II: 4, 5
- NAD de novo biosynthesis I (from aspartate): 4, 4
- Entner-Doudoroff pathway III (semi-phosphorylative): 4, 5
- CMP-3-deoxy-D-manno-octulosonate biosynthesis: 4, 4
- adenine and adenosine salvage III: 4, 3
- inosine-5'-phosphate biosynthesis II: 4, 3
- guanosine ribonucleotides de novo biosynthesis: 4, 5
- L-histidine degradation III: 4, 5
- 3,8-divinyl-chlorophyllide a biosynthesis I (aerobic, light-dependent): 4, 4
- 3,8-divinyl-chlorophyllide a biosynthesis III (aerobic, light independent): 4, 4
- toxoflavin biosynthesis: 4, 5
- superpathway of 5-aminoimidazole ribonucleotide biosynthesis: 4, 4
- 5-aminoimidazole ribonucleotide biosynthesis II: 4, 4
- glycolate and glyoxylate degradation I: 4, 7
- L-proline biosynthesis III: 4, 4
- L-ornithine biosynthesis II: 4, 4
- GABA shunt: 4, 5
- L-glutamate degradation IV: 4, 5
- sucrose biosynthesis II: 4, 6
- sucrose degradation II (sucrose synthase): 4, 6
- anaerobic energy metabolism (invertebrates, mitochondrial): 4, 8
- reductive acetyl coenzyme A pathway I (homoacetogenic bacteria): 4, 5
- ADP-L-glycero-beta-D-manno-heptose biosynthesis: 4, 3
- detoxification of reactive carbonyls in chloroplasts: 4, 2
- queuosine biosynthesis: 4, 4
- thiazole biosynthesis I (facultative anaerobic bacteria): 4, 3
- thiazole biosynthesis II (aerobic bacteria): 4, 4
- pyruvate fermentation to butanol I: 4, 6
- pyrimidine deoxyribonucleotide phosphorylation: 4, 4
- dTDP-L-rhamnose biosynthesis: 4, 5
- siroheme biosynthesis: 4, 2
- cob(II)yrinate a,c-diamide biosynthesis I (early cobalt insertion): 4, 3
- superpathway of heme b biosynthesis from uroporphyrinogen-III: 4, 4
- heme b biosynthesis I (aerobic): 4, 4
- L-isoleucine biosynthesis IV: 4, 7
- L-isoleucine biosynthesis III: 4, 7
- L-valine biosynthesis: 4, 7
- ubiquinol-8 biosynthesis (eukaryotic): 4, 4
- coenzyme A biosynthesis I (prokaryotic): 4, 3
- purine deoxyribonucleosides degradation I: 4, 2
- L-arginine biosynthesis I (via L-ornithine): 4, 6
- 2-amino-3-carboxymuconate semialdehyde degradation to 2-hydroxypentadienoate: 4, 4
- 2-nitrobenzoate degradation I: 4, 4
- acetylene degradation: 4, 5
- anaerobic energy metabolism (invertebrates, cytosol): 4, 6
- C4 photosynthetic carbon assimilation cycle, PEPCK type: 4, 4
- C4 photosynthetic carbon assimilation cycle, NAD-ME type: 4, 4
- L-ornithine biosynthesis I: 4, 6
- pyruvate fermentation to butanoate: 4, 6
- oleate biosynthesis IV (anaerobic): 4, 2
- nicotine degradation II (pyrrolidine pathway): 4, 4
- glyoxylate assimilation: 4, 5
- 2-methylcitrate cycle II: 4, 5
- 2-methylcitrate cycle I: 4, 5
- photosynthetic 3-hydroxybutanoate biosynthesis (engineered): 4, 7
- 4-oxopentanoate degradation: 4, 4
- GDP-mannose biosynthesis: 4, 4
- L-ascorbate biosynthesis I (L-galactose pathway): 4, 3
- bisucaberin biosynthesis: 4, 2
- ectoine degradation: 4, 4
- thiamine salvage IV (yeast): 4, 5
- thiamine formation from pyrithiamine and oxythiamine (yeast): 4, 5
- nicotine biosynthesis: 3, 3
- superpathway of nicotine biosynthesis: 3, 3
- L-tryptophan degradation XI (mammalian, via kynurenine): 3, 3
- CMP-8-amino-3,8-dideoxy-D-manno-octulosonate biosynthesis: 3, 3
- propanoyl-CoA degradation II: 3, 3
- adenosine nucleotides degradation II: 3, 3
- adenosine nucleotides degradation I: 3, 3
- L-histidine degradation VI: 3, 3
- L-histidine degradation II: 3, 3
- L-histidine degradation I: 3, 3
- 3,8-divinyl-chlorophyllide a biosynthesis II (anaerobic): 3, 4
- prodigiosin biosynthesis: 3, 1
- L-tyrosine degradation I: 3, 3
- L-methionine biosynthesis IV (archaea): 3, 3
- L-methionine biosynthesis I: 3, 3
- S-adenosyl-L-methionine cycle I: 3, 3
- heme b biosynthesis II (anaerobic): 3, 4
- tetrahydrofolate biosynthesis: 3, 3
- guanosine nucleotides degradation III: 3, 4
- purine deoxyribonucleosides salvage: 3, 3
- glycine betaine degradation I: 3, 6
- CDP-diacylglycerol biosynthesis III: 3, 3
- L-Ndelta-acetylornithine biosynthesis: 3, 3
- L-proline biosynthesis I: 3, 3
- glucose and glucose-1-phosphate degradation: 3, 4
- sucrose degradation III (sucrose invertase): 3, 4
- UDP-N-acetyl-D-galactosamine biosynthesis II: 3, 4
- NAD/NADP-NADH/NADPH cytosolic interconversion (yeast): 3, 3
- Entner-Doudoroff pathway II (non-phosphorylative): 3, 5
- sucrose biosynthesis I (from photosynthesis): 3, 5
- dTDP-beta-L-4-epi-vancosamine biosynthesis: 3, 3
- nicotine degradation I (pyridine pathway): 3, 5
- superpathway of glyoxylate cycle and fatty acid degradation: 3, 4
- pyruvate fermentation to propanoate I: 3, 5
- L-serine biosynthesis I: 3, 3
- sucrose degradation IV (sucrose phosphorylase): 3, 5
- formaldehyde oxidation VII (THF pathway): 3, 5
- putrescine degradation II: 3, 3
- biotin biosynthesis from 8-amino-7-oxononanoate II: 3, 3
- dTDP-L-daunosamine biosynthesis: 3, 4
- dTDP-4-O-demethyl-beta-L-noviose biosynthesis: 3, 4
- benzoyl-CoA degradation I (aerobic): 3, 3
- factor 430 biosynthesis: 3, 2
- pyruvate fermentation to isobutanol (engineered): 3, 6
- uracil degradation I (reductive): 3, 4
- biotin biosynthesis from 8-amino-7-oxononanoate I: 3, 3
- coenzyme A biosynthesis II (eukaryotic): 3, 3
- 2'-deoxy-alpha-D-ribose 1-phosphate degradation: 3, 3
- purine deoxyribonucleosides degradation II: 3, 2
- UTP and CTP de novo biosynthesis: 3, 4
- cardiolipin biosynthesis I: 3, 4
- L-leucine biosynthesis: 3, 3
- L-isoleucine degradation I: 3, 4
- norspermidine biosynthesis: 3, 3
- urea cycle: 3, 3
- putrescine biosynthesis II: 3, 4
- L-arginine degradation IV (arginine decarboxylase/agmatine deiminase pathway): 3, 4
- adenosine ribonucleotides de novo biosynthesis: 3, 3
- 2-amino-3-carboxymuconate semialdehyde degradation to glutaryl-CoA: 3, 3
- chitin degradation to ethanol: 3, 3
- crotonate fermentation (to acetate and cyclohexane carboxylate): 3, 5
- ethylmalonyl-CoA pathway: 3, 6
- glutaryl-CoA degradation: 3, 5
- pyruvate fermentation to butanol II (engineered): 3, 5
- acetyl-CoA fermentation to butanoate II: 3, 6
- pyruvate fermentation to acetone: 3, 5
- gallate degradation III (anaerobic): 3, 4
- pyruvate fermentation to acetate II: 3, 6
- 2-hydroxypenta-2,4-dienoate degradation: 3, 3
- 2-aminoethylphosphonate degradation I: 3, 3
- fatty acid elongation -- saturated: 3, 5
- 2-aminophenol degradation: 3, 3
- pyruvate decarboxylation to acetyl CoA: 3, 6
- lipoate biosynthesis and incorporation (yeast): 3, 1
- biotin-carboxyl carrier protein assembly: 3, 4
- fatty acid biosynthesis initiation I: 3, 4
- aerobic respiration I (cytochrome c): 3, 8
- aerobic respiration II (cytochrome c) (yeast): 3, 7
- 2-oxoglutarate decarboxylation to succinyl-CoA: 3, 4
- D-xylose degradation III: 3, 3
- D-xylose degradation V: 3, 3
- D-xylose degradation IV: 3, 3
- glycine cleavage: 3, 3
- pyridoxal 5'-phosphate salvage II (plants): 3, 2
- L-lysine degradation X: 3, 4
- L-lysine degradation V: 3, 6
- beta-alanine biosynthesis II: 3, 3
- pentose phosphate pathway (partial): 3, 2
- streptomycin biosynthesis: 3, 4
- NAD/NADH phosphorylation and dephosphorylation: 3, 4
- thymine degradation: 3, 4
- jasmonic acid biosynthesis: 3, 1
- L-cysteine biosynthesis VII (from S-sulfo-L-cysteine): 3, 3
- tetrapyrrole biosynthesis II (from glycine): 3, 3
- L-ornithine degradation II (Stickland reaction): 3, 3
- L-proline biosynthesis II (from arginine): 3, 3
- 4-amino-2-methyl-5-diphosphomethylpyrimidine biosynthesis (yeast): 3, 6
- thiamine salvage II: 3, 4
- UDP-N-acetyl-D-galactosamine biosynthesis III: 2, 3
- CMP-legionaminate biosynthesis I: 2, 2
- L-tryptophan degradation I (via anthranilate): 2, 2
- D-fructuronate degradation: 2, 2
- Entner-Doudoroff shunt: 2, 2
- Kdo transfer to lipid IVA I: 2, 1
- crotonyl-CoA/ethylmalonyl-CoA/hydroxybutyryl-CoA cycle (engineered): 2, 2
- glyphosate degradation III: 2, 2
- (aminomethyl)phosphonate degradation: 2, 2
- inosine 5'-phosphate degradation: 2, 2
- adenine salvage: 2, 2
- ketogenesis: 2, 4
- L-homocysteine biosynthesis: 2, 3
- L-methionine biosynthesis III: 2, 2
- L-methionine salvage from L-homocysteine: 2, 2
- L-methionine biosynthesis II (plants): 2, 2
- S-adenosyl-L-methionine cycle II: 2, 2
- 1,2-propanediol biosynthesis from lactate (engineered): 2, 1
- 6-hydroxymethyl-dihydropterin diphosphate biosynthesis IV (Plasmodium): 2, 2
- 6-hydroxymethyl-dihydropterin diphosphate biosynthesis III (Chlamydia): 2, 4
- 6-hydroxymethyl-dihydropterin diphosphate biosynthesis I: 2, 2
- guanine and guanosine salvage: 2, 2
- guanosine nucleotides degradation II: 2, 3
- L-arginine degradation IX (arginine:pyruvate transaminase pathway): 2, 3
- L-arginine degradation VIII (arginine oxidase pathway): 2, 3
- preQ0 biosynthesis: 2, 2
- glutathione-mediated detoxification I: 2, 3
- tRNA-uridine 2-thiolation (yeast mitochondria): 2, 2
- 5-(carboxymethoxy)uridine biosynthesis: 2, 2
- mono-trans, poly-cis decaprenyl phosphate biosynthesis: 2, 2
- stellatic acid biosynthesis: 2, 1
- trans, trans-farnesyl diphosphate biosynthesis: 2, 1
- all-trans-farnesol biosynthesis: 2, 1
- bisabolene biosynthesis (engineered): 2, 1
- methylglyoxal degradation I: 2, 3
- proline to cytochrome bo oxidase electron transfer: 2, 5
- photorespiration: 2, 4
- glycerophosphodiester degradation: 2, 2
- glycolate and glyoxylate degradation II: 2, 4
- glycerol degradation I: 2, 2
- glucosylglycerol biosynthesis: 2, 3
- CDP-diacylglycerol biosynthesis II: 2, 2
- CDP-diacylglycerol biosynthesis I: 2, 2
- curcumin degradation: 2, 2
- glutathione biosynthesis: 2, 2
- chitin derivatives degradation: 2, 2
- phytate degradation I: 2, 3
- 1,3-propanediol biosynthesis (engineered): 2, 3
- trehalose degradation I (low osmolarity): 2, 3
- trehalose degradation V: 2, 3
- GDP-glucose biosynthesis: 2, 3
- glycogen degradation I: 2, 3
- UDP-alpha-D-glucose biosynthesis I: 2, 3
- formaldehyde oxidation I: 2, 3
- 4-aminobutanoate degradation III: 2, 3
- tetrahydrofolate salvage from 5,10-methenyltetrahydrofolate: 2, 3
- nucleoside and nucleotide degradation (archaea): 2, 1
- 2-chloroacrylate degradation I: 2, 2
- 4-aminobutanoate degradation II: 2, 4
- 4-aminobutanoate degradation I: 2, 3
- L-threonine degradation I: 2, 2
- D-sorbitol degradation I: 2, 2
- flavin biosynthesis IV (mammalian): 2, 1
- dTDP-D-ravidosamine and dTDP-4-acetyl-D-ravidosamine biosynthesis: 2, 2
- dTDP-beta-L-digitoxose biosynthesis: 2, 2
- dTDP-D-forosamine biosynthesis: 2, 2
- dTDP-D-olivose, dTDP-D-oliose and dTDP-D-mycarose biosynthesis: 2, 2
- dTDP-L-olivose biosynthesis: 2, 2
- dTDP-L-megosamine biosynthesis: 2, 2
- dTDP-N-acetylthomosamine biosynthesis: 2, 2
- dTDP-D-desosamine biosynthesis: 2, 2
- dTDP-L-mycarose biosynthesis: 2, 2
- dTDP-6-deoxy-alpha-D-allose biosynthesis: 2, 2
- dTDP-alpha-D-mycaminose biosynthesis: 2, 2
- dTDP-3-acetamido-3,6-dideoxy-alpha-D-glucose biosynthesis: 2, 2
- dTDP-N-acetylviosamine biosynthesis: 2, 2
- dTDP-D-beta-fucofuranose biosynthesis: 2, 2
- dTDP-3-acetamido-alpha-D-fucose biosynthesis: 2, 2
- L-alanine degradation II (to D-lactate): 2, 2
- acrylate degradation: 2, 4
- guanosine deoxyribonucleotides de novo biosynthesis II: 2, 3
- 3-dehydroquinate biosynthesis I: 2, 3
- adenosine deoxyribonucleotides de novo biosynthesis II: 2, 2
- xylitol degradation: 2, 2
- N6-L-threonylcarbamoyladenosine37-modified tRNA biosynthesis: 2, 4
- L-tyrosine biosynthesis I: 2, 2
- L-phenylalanine biosynthesis I: 2, 1
- salinosporamide A biosynthesis: 2, 2
- choline degradation I: 2, 4
- glycine betaine biosynthesis I (Gram-negative bacteria): 2, 4
- CMP phosphorylation: 2, 3
- CDP-4-dehydro-3,6-dideoxy-D-glucose biosynthesis: 2, 2
- reactive oxygen species degradation: 2, 4
- superoxide radicals degradation: 2, 4
- L-arginine degradation I (arginase pathway): 2, 3
- L-alanine biosynthesis I: 2, 3
- bacterial bioluminescence: 2, 2
- 3-dehydroquinate biosynthesis II (archaea): 2, 2
- grixazone biosynthesis: 2, 2
- spermidine biosynthesis II: 2, 2
- L-homoserine biosynthesis: 2, 2
- L-tryptophan degradation to 2-amino-3-carboxymuconate semialdehyde: 2, 2
- nitric oxide biosynthesis II (mammals): 2, 2
- putrescine biosynthesis I: 2, 2
- putrescine biosynthesis IV: 2, 2
- L-arginine degradation III (arginine decarboxylase/agmatinase pathway): 2, 2
- putrescine degradation V: 2, 4
- pyruvate fermentation to ethanol III: 2, 2
- pyruvate fermentation to ethanol I: 2, 2
- ethanol degradation I: 2, 2
- L-alanine degradation I: 2, 3
- adenine and adenosine salvage I: 2, 2
- adenine and adenosine salvage V: 2, 2
- L-cysteine biosynthesis VI (from L-methionine): 2, 2
- autoinducer AI-2 biosynthesis II (Vibrio): 2, 2
- autoinducer AI-2 biosynthesis I: 2, 2
- 4-aminobenzoate biosynthesis: 2, 2
- L-cysteine biosynthesis I: 2, 2
- methyl tert-butyl ether degradation: 2, 4
- 2-methylpropene degradation: 2, 4
- isopropanol biosynthesis (engineered): 2, 4
- polyhydroxybutanoate biosynthesis: 2, 5
- ketolysis: 2, 5
- acetoacetate degradation (to acetyl CoA): 2, 5
- methanogenesis from acetate: 2, 3
- pyruvate fermentation to acetate IV: 2, 3
- acetate and ATP formation from acetyl-CoA I: 2, 3
- L-threonine degradation IV: 2, 2
- lipoate biosynthesis and incorporation I: 2, 2
- 2-oxoisovalerate decarboxylation to isobutanoyl-CoA: 2, 3
- nicotine degradation IV: 2, 2
- 5-oxo-L-proline metabolism: 2, 4
- gamma-glutamyl cycle: 2, 6
- S-methyl-5'-thioadenosine degradation I: 2, 2
- lipoprotein posttranslational modification: 2, 2
- 3-methylbutanol biosynthesis (engineered): 2, 2
- mupirocin biosynthesis: 2, 2
- fatty acid biosynthesis initiation III: 2, 2
- phosphopantothenate biosynthesis I: 2, 2
- phenolphthiocerol biosynthesis: 2, 2
- 4-hydroxyphenylacetate degradation: 2, 3
- urate conversion to allantoin III: 2, 3
- N-acetyl-D-galactosamine degradation: 2, 2
- D-galactosamine and N-acetyl-D-galactosamine degradation: 2, 2
- 5,6-dimethylbenzimidazole biosynthesis I (aerobic): 2, 2
- 4-nitrophenol degradation I: 2, 2
- pyrroloquinoline quinone biosynthesis: 2, 2
- assimilatory sulfate reduction II: 2, 5
- Fe(II) oxidation: 2, 5
- L-lysine degradation IV: 2, 3
- L-lysine degradation II (L-pipecolate pathway): 2, 5
- 4-nitrophenol degradation II: 2, 2
- L-selenocysteine biosynthesis II (archaea and eukaryotes): 2, 2
- L-selenocysteine biosynthesis I (bacteria): 2, 2
- L-threonine degradation V: 2, 2
- 4-aminobutanoate degradation IV: 2, 2
- glutaminyl-tRNAgln biosynthesis via transamidation: 2, 3
- adenosylcobinamide-GDP biosynthesis from cobyrinate a,c-diamide: 2, 2
- pyridine nucleotide cycling (plants): 2, 2
- L-lysine biosynthesis V: 2, 5
- trans-zeatin biosynthesis: 2, 1
- N-end rule pathway I (prokaryotic): 2, 1
- formaldehyde oxidation II (glutathione-dependent): 2, 2
- nitrate reduction VIIIb (dissimilatory): 2, 2